1124 (emmaatlls/git_repository_emma): ATP-driven transport
Organism: an organism or community that the file does not name
11 reactions and 4 genes.
The model file names no subsystems; reactions are grouped by the subsystem or pathway that their identifiers have in BiGG, VMH, KEGG or MetaCyc, so a group may be only a fragment of its pathway.

- L-Arginine [extracellular space] + ATP [cytosol] + H2O [cytosol] → ADP [cytosol] + L-Arginine [cytosol] + H+ [cytosol] + Phosphate [cytosol]. L-arginine transport via ABC system (EC 3.6.3.21), encoded by NDLJNA_04108 or NDLJNA_04324. Rhea 29879, 29880; MetaNetX MNXR95952.
- L-Asparagine [extracellular space] + ATP [cytosol] + H2O [cytosol] → ADP [cytosol] + L-Asparagine [cytosol] + H+ [cytosol] + Phosphate [cytosol]. L-asparagine transport via ABC system, encoded by NDLJNA_04108. MetaNetX MNXR96065.
- ATP [cytosol] + Glycine [extracellular space] + H2O [cytosol] → ADP [cytosol] + Glycine [cytosol] + H+ [cytosol] + Phosphate [cytosol]. Glycine transport via ABC system, encoded by NDLJNA_04108. MetaNetX MNXR100367.
- ATP [cytosol] + H2O [cytosol] + L-Lysine [extracellular space] → ADP [cytosol] + H+ [cytosol] + L-Lysine [cytosol] + Phosphate [cytosol]. L-lysine transport via ABC system (EC 3.6.3.21), encoded by NDLJNA_04108. Rhea 29887, 29888; MetaNetX MNXR101265.
- ATP [cytosol] + H2O [cytosol] + Sodium [extracellular space] → ADP [cytosol] + H+ [cytosol] + Sodium [cytosol] + Phosphate [cytosol]. NAabc, encoded by NDLJNA_02181.
- ATP [cytosol] + H2O [cytosol] + Nitrate [extracellular space] → ADP [cytosol] + H+ [cytosol] + Nitrate [cytosol] + Phosphate [cytosol]. NO3abc, encoded by NDLJNA_01403.
- ATP [cytosol] + H2O [cytosol] + L-Phenylalanine [extracellular space] → ADP [cytosol] + H+ [cytosol] + L-Phenylalanine [cytosol] + Phosphate [cytosol]. PHEabc, encoded by NDLJNA_04108.
- ATP [cytosol] + H2O [cytosol] + L-Serine [extracellular space] → ADP [cytosol] + H+ [cytosol] + Phosphate [cytosol] + L-Serine [cytosol]. L-serine transport via ABC system, encoded by NDLJNA_04108. MetaNetX MNXR104351.
- ATP [cytosol] + H2O [cytosol] + L-Threonine [extracellular space] → ADP [cytosol] + H+ [cytosol] + Phosphate [cytosol] + L-Threonine [cytosol]. L-threonine transport via ABC system, encoded by NDLJNA_04108. MetaNetX MNXR104849.
- ATP [cytosol] + H2O [cytosol] + L-Tryptophan [extracellular space] → ADP [cytosol] + H+ [cytosol] + Phosphate [cytosol] + L-Tryptophan [cytosol]. TRPabc, encoded by NDLJNA_04108.
- ATP [cytosol] + H2O [cytosol] + L-Tyrosine [extracellular space] → ADP [cytosol] + H+ [cytosol] + Phosphate [cytosol] + L-Tyrosine [cytosol]. TYRabc, encoded by NDLJNA_04108.

Genes: NDLJNA_04108, NDLJNA_04324, NDLJNA_02181, NDLJNA_01403